Lu2021-Genome scale metabolic models for yeast species of clade Pichiaceae (rpazuki/Organisms-Of-Interest): Phagosome
Organism: an organism or community that the file does not name
18 reactions and 15 genes.

1. phosphatidylinositol 3-kinase (1-16:0, 2-16:1), vacuolar membrane, EC 2.7.1.137, 2.7.11.1
   1-phosphatidyl-1D-myo-inositol (1-16:0, 2-16:1) + ATP → H+ + ADP + 1-phosphatidyl-1D-myo-inositol 3-phosphate (1-16:0, 2-16:1)  (vacuolar membrane)
   Genes: YBR097W and YLR240W
   Evidence: PMID 22345606

2. PI 3-P 5-kinase (1-16:0, 2-16:1), vacuolar membrane, EC 2.7.1.150
   ATP + 1-phosphatidyl-1D-myo-inositol 3-phosphate (1-16:0, 2-16:1) → H+ + ADP + 1-phosphatidyl-1D-myo-inositol 3,5-bisphosphate (1-16:0, 2-16:1)  (vacuolar membrane)
   Genes: YFR019W
   Evidence: PMID 22345606

3. phosphatidylinositol 3-kinase (1-16:1, 2-16:1), vacuolar membrane, EC 2.7.1.137, 2.7.11.1
   ATP + 1-phosphatidyl-1D-myo-inositol (1-16:1, 2-16:1) → H+ + ADP + 1-phosphatidyl-1D-myo-inositol 3-phosphate (1-16:1, 2-16:1)  (vacuolar membrane)
   Genes: YBR097W and YLR240W
   Evidence: PMID 22345606

4. PI 3-P 5-kinase (1-16:1, 2-16:1), vacuolar membrane, EC 2.7.1.150
   ATP + 1-phosphatidyl-1D-myo-inositol 3-phosphate (1-16:1, 2-16:1) → H+ + ADP + 1-phosphatidyl-1D-myo-inositol 3,5-bisphosphate (1-16:1, 2-16:1)  (vacuolar membrane)
   Genes: YFR019W
   Evidence: PMID 22345606

5. phosphatidylinositol 3-kinase (1-18:0, 2-16:1), vacuolar membrane, EC 2.7.1.137, 2.7.11.1
   ATP + 1-phosphatidyl-1D-myo-inositol (1-18:0, 2-16:1) → H+ + ADP + 1-phosphatidyl-1D-myo-inositol 3-phosphate (1-18:0, 2-16:1)  (vacuolar membrane)
   Genes: YBR097W and YLR240W
   Evidence: PMID 22345606

6. PI 3-P 5-kinase (1-18:0, 2-16:1), vacuolar membrane, EC 2.7.1.150
   ATP + 1-phosphatidyl-1D-myo-inositol 3-phosphate (1-18:0, 2-16:1) → H+ + ADP + 1-phosphatidyl-1D-myo-inositol 3,5-bisphosphate (1-18:0, 2-16:1)  (vacuolar membrane)
   Genes: YFR019W
   Evidence: PMID 22345606

7. phosphatidylinositol 3-kinase (1-18:1, 2-16:1), vacuolar membrane, EC 2.7.1.137, 2.7.11.1
   ATP + 1-phosphatidyl-1D-myo-inositol (1-18:1, 2-16:1) → H+ + ADP + 1-phosphatidyl-1D-myo-inositol 3-phosphate (1-18:1, 2-16:1)  (vacuolar membrane)
   Genes: YBR097W and YLR240W
   Evidence: PMID 22345606

8. PI 3-P 5-kinase (1-18:1, 2-16:1), vacuolar membrane, EC 2.7.1.150
   ATP + 1-phosphatidyl-1D-myo-inositol 3-phosphate (1-18:1, 2-16:1) → H+ + ADP + 1-phosphatidyl-1D-myo-inositol 3,5-bisphosphate (1-18:1, 2-16:1)  (vacuolar membrane)
   Genes: YFR019W
   Evidence: PMID 22345606

9. phosphatidylinositol 3-kinase (1-16:0, 2-18:1), vacuolar membrane, EC 2.7.1.137, 2.7.11.1
   ATP + 1-phosphatidyl-1D-myo-inositol (1-16:0, 2-18:1) → H+ + ADP + 1-phosphatidyl-1D-myo-inositol 3-phosphate (1-16:0, 2-18:1)  (vacuolar membrane)
   Genes: YBR097W and YLR240W
   Evidence: PMID 22345606

10. PI 3-P 5-kinase (1-16:0, 2-18:1), vacuolar membrane, EC 2.7.1.150
   ATP + 1-phosphatidyl-1D-myo-inositol 3-phosphate (1-16:0, 2-18:1) → H+ + ADP + 1-phosphatidyl-1D-myo-inositol 3,5-bisphosphate (1-16:0, 2-18:1)  (vacuolar membrane)
   Genes: YFR019W
   Evidence: PMID 22345606

11. phosphatidylinositol 3-kinase (1-16:1, 2-18:1), vacuolar membrane, EC 2.7.1.137, 2.7.11.1
   ATP + 1-phosphatidyl-1D-myo-inositol (1-16:1, 2-18:1) → H+ + ADP + 1-phosphatidyl-1D-myo-inositol 3-phosphate (1-16:1, 2-18:1)  (vacuolar membrane)
   Genes: YBR097W and YLR240W
   Evidence: PMID 22345606

12. PI 3-P 5-kinase (1-16:1, 2-18:1), vacuolar membrane, EC 2.7.1.150
   ATP + 1-phosphatidyl-1D-myo-inositol 3-phosphate (1-16:1, 2-18:1) → H+ + ADP + 1-phosphatidyl-1D-myo-inositol 3,5-bisphosphate (1-16:1, 2-18:1)  (vacuolar membrane)
   Genes: YFR019W
   Evidence: PMID 22345606

13. phosphatidylinositol 3-kinase (1-18:0, 2-18:1), vacuolar membrane, EC 2.7.1.137, 2.7.11.1
   ATP + 1-phosphatidyl-1D-myo-inositol (1-18:0, 2-18:1) → H+ + ADP + 1-phosphatidyl-1D-myo-inositol 3-phosphate (1-18:0, 2-18:1)  (vacuolar membrane)
   Genes: YBR097W and YLR240W
   Evidence: PMID 22345606

14. PI 3-P 5-kinase (1-18:0, 2-18:1), vacuolar membrane, EC 2.7.1.150
   ATP + 1-phosphatidyl-1D-myo-inositol 3-phosphate (1-18:0, 2-18:1) → H+ + ADP + 1-phosphatidyl-1D-myo-inositol 3,5-bisphosphate (1-18:0, 2-18:1)  (vacuolar membrane)
   Genes: YFR019W
   Evidence: PMID 22345606

15. phosphatidylinositol 3-kinase (1-18:1, 2-18:1), vacuolar membrane, EC 2.7.1.137, 2.7.11.1
   ATP + 1-phosphatidyl-1D-myo-inositol (1-18:1, 2-18:1) → H+ + ADP + 1-phosphatidyl-1D-myo-inositol 3-phosphate (1-18:1, 2-18:1)  (vacuolar membrane)
   Genes: YBR097W and YLR240W
   Evidence: PMID 22345606

16. PI 3-P 5-kinase (1-18:1, 2-18:1), vacuolar membrane, EC 2.7.1.150
   ATP + 1-phosphatidyl-1D-myo-inositol 3-phosphate (1-18:1, 2-18:1) → H+ + ADP + 1-phosphatidyl-1D-myo-inositol 3,5-bisphosphate (1-18:1, 2-18:1)  (vacuolar membrane)
   Genes: YFR019W
   Evidence: PMID 22345606

17. V-ATPase, Golgi, EC 3.1.-.-, 3.6.3.14
   ATP [cytoplasm] + H+ [cytoplasm] + H2O [cytoplasm] → ADP [cytoplasm] + 2 H+ [Golgi] + phosphate [cytoplasm]
   Genes: (YBR127C and YDL185W and YEL027W and YEL051W and YGR020C and YHR039C-A and YKL080W and YLR447C and YMR054W and YOR332W and YPL234C and YPR036W) or (YBR127C and YDL185W and YEL027W and YEL051W and YGR020C and YHR039C-A and YKL080W and YLR447C and YMR054W and YOR332W and YPL234C and YPR036W)
   Evidence: PMID 11278748, 11836511
   MetaNetX MNXR96133

18. V-ATPase, vacuole, EC 3.1.-.-, 3.6.3.14
   ATP [cytoplasm] + H+ [cytoplasm] + H2O [cytoplasm] → ADP [cytoplasm] + 2 H+ [vacuole] + phosphate [cytoplasm]
   Genes: (YBR127C and YDL185W and YEL027W and YEL051W and YGR020C and YHR039C-A and YKL080W and YLR447C and YMR054W and YOR332W and YPL234C and YPR036W) or (YBR127C and YDL185W and YEL027W and YEL051W and YGR020C and YHR039C-A and YKL080W and YLR447C and YMR054W and YOR332W and YPL234C and YPR036W)
   Evidence: PMID 11278748, 11836511
   MetaNetX MNXR96133

Genes: YBR097W, YLR240W, YFR019W, YBR127C, YDL185W, YEL027W, YEL051W, YGR020C, YHR039C-A, YKL080W, YLR447C, YMR054W, YOR332W, YPL234C, YPR036W